One subsystem of GCF_902166045.1 (pascalaldo/bigg_models_data), a genome-scale metabolic model of an organism or community that the file does not name: 9 reactions and 7 genes.
The model file names no subsystems; reactions are grouped by the subsystem or pathway that their identifiers have in BiGG, VMH, KEGG or MetaCyc, so a group may be only a fragment of its pathway.

- Cellobiose [extracellular space] + H+ [extracellular space] -> Cellobiose [cytosol] + H+ [cytosol]. CELBt2, encoded by CLOINNGCF_902166045_16830.
- Beta D-Galactose [extracellular space] + H+ [extracellular space] -> Beta D-Galactose [cytosol] + H+ [cytosol]. GALt2_3, encoded by CLOINNGCF_902166045_16830.
- Alpha D-glucose [extracellular space] + H+ [extracellular space] -> Alpha D-glucose [cytosol] + H+ [cytosol]. GLCAt2, encoded by CLOINNGCF_902166045_16830.
- H+ [extracellular space] + L-Malate [cytosol] -> H+ [cytosol] + L-Malate [extracellular space]. MALt3r, encoded by CLOINNGCF_902166045_10825 or CLOINNGCF_902166045_10885.
- H+ [extracellular space] + Sodium [extracellular space] -> H+ [cytosol] + Sodium [cytosol]. NAt6, encoded by CLOINNGCF_902166045_10670.
- H+ [extracellular space] + D-Sorbitol [extracellular space] -> H+ [cytosol] + D-Sorbitol [cytosol]. D sorbitol transport in via proton symport, encoded by CLOINNGCF_902166045_16830. MetaNetX MNXR104291.
- Uracil [extracellular space] + Xanthine [extracellular space] -> Uracil [cytosol] + Xanthine [cytosol]. XANt3, encoded by CLOINNGCF_902166045_15630.
- L-Aspartate [extracellular space] + Sodium [extracellular space] -> L-Aspartate [cytosol] + Sodium [cytosol]. Major Facilitator(MFS) TCDB:2.A.18.6.3, encoded by CLOINNGCF_902166045_20240. MetaNetX MNXR96086.
- Sodium [extracellular space] + Phosphate [extracellular space] -> Sodium [cytosol] + Phosphate [cytosol]. Major Facilitator(MFS) TCDB:2.A.1.14.6, encoded by CLOINNGCF_902166045_08485. MetaNetX MNXR102849.

Subsystem: Secondary transporters